A KEGG organism pathway
Organism: Agrobacterium sp. 13-2099-1-2 (Prokaryotes > Bacteria > Alphaproteobacteria > Agrobacterium)
Derived from the reference map by orthology, which does not show that the pathway is active here.

## Genes
- A6U84_10820: beta-N-acetylhexosaminidase [K12373; EC 3.2.1.52]
- A6U84_05725: glycoside hydrolase family 2 protein [K01192; EC 3.2.1.25]

This pathway is Lysosome - Agrobacterium sp. 13-2099-1-2.
KEGG pathway agrz04142
Class: Cellular Processes > Transport and catabolism
